Thiamine metabolism in an organism or community that the file does not name
Subsystem of Pseudomonas_E_yamanorum_MAG_02__testmultiplegenomes_RAST_fbamodel_SEED_model (TheMEMOLab/SalmonMicrobialGenomeAtlas_SMGA), a genome-scale metabolic model of an organism or community that the file does not name. It holds 9 reactions and 7 genes.
The model file names no subsystems; reactions are grouped by the subsystem or pathway that their identifiers have in BiGG, VMH, KEGG or MetaCyc, so a group may be only a fragment of its pathway.

reaction | equation | compartment | EC | gene rule | PMID
rxn02484_c0: ATP:4-amino-5-hydroxymethyl-2-methylpyrimidine 5-phosphotransferase | ATP + Toxopyrimidine => ADP + H+ + 4-Amino-5-phosphomethyl-2-methylpyrimidine | cytosol_0 | 2.7.1.49 | Pseudomonas_E_yamanorum_MAG_02__testmultiplegenomes.RAST.CDS.4154 | -
rxn03108_c0: ATP:4-amino-2-methyl-5-phosphomethylpyrimidine phosphotransferase | ATP + H+ + 4-Amino-5-phosphomethyl-2-methylpyrimidine => ADP + 4-Amino-2-methyl-5-diphosphomethylpyrimidine | cytosol_0 | 2.7.4.7 | Pseudomonas_E_yamanorum_MAG_02__testmultiplegenomes.RAST.CDS.4154 | -
rxn02305_c0: 2 methyl 4 amino 5 hydroxymethylpyrimidine diphosphate 4 methyl 5 2 phosphoethyl thiazole 2 methyl 4 aminopyridine 5 methenyltransferase | 4-Methyl-5--2-phosphoethyl-thiazole + 4-Amino-2-methyl-5-diphosphomethylpyrimidine => PPi + Thiamine phosphate | cytosol_0 | 2.5.1.3 | Pseudomonas_E_yamanorum_MAG_02__testmultiplegenomes.RAST.CDS.4155 | -
rxn00438_c0: ATP:thiamin-phosphate phosphotransferase | ATP + H+ + Thiamine phosphate => ADP + TPP | cytosol_0 | 2.7.4.16 | Pseudomonas_E_yamanorum_MAG_02__testmultiplegenomes.RAST.CDS.4779 | -
rxn23042_c0: thiamine phosphate diphosphorylase | 2 H+ + 4-Amino-2-methyl-5-diphosphomethylpyrimidine + 2-(2-Carboxy-4-methylthiazol-5-yl)ethyl phosphate => CO2 + PPi + Thiamine phosphate | cytosol_0 | 2.5.1.3 | Pseudomonas_E_yamanorum_MAG_02__testmultiplegenomes.RAST.CDS.4155 | -
rxn20643_c0: thiC gene name | S-Adenosyl-L-methionine + AIR <=> Formate + L-Methionine + H+ + CO + 4-Amino-5-phosphomethyl-2-methylpyrimidine + 5'-Deoxyadenosine | cytosol_0 | 4.1.99.17 | Pseudomonas_E_yamanorum_MAG_02__testmultiplegenomes.RAST.CDS.3250 or Pseudomonas_E_yamanorum_MAG_02__testmultiplegenomes.RAST.CDS.1061 | -
rxn03909_c0: 1-Deoxy-D-xylulose-5-phosphate pyruvate-lyase (carboxylating) | Pyruvate + H+ + Glyceraldehyde3-phosphate => CO2 + 1-deoxy-D-xylulose5-phosphate | cytosol_0 | 2.2.1.7 | Pseudomonas_E_yamanorum_MAG_02__testmultiplegenomes.RAST.CDS.3748 | -
rxn23045_c0: glycine oxidase | O2 + Glycine => H2O2 + Iminoglycine | cytosol_0 | 1.4.3.19 | Pseudomonas_E_yamanorum_MAG_02__testmultiplegenomes.RAST.CDS.1977 | -
rxn00440_c0: ATP thiamine diphosphotransferase | Thiamin + ATP => AMP + H+ + TPP | cytosol_0 | 2.7.6.2 | unknown gene | -

Genes: Pseudomonas_E_yamanorum_MAG_02__testmultiplegenomes.RAST.CDS.4155, Pseudomonas_E_yamanorum_MAG_02__testmultiplegenomes.RAST.CDS.4154, Pseudomonas_E_yamanorum_MAG_02__testmultiplegenomes.RAST.CDS.3748, Pseudomonas_E_yamanorum_MAG_02__testmultiplegenomes.RAST.CDS.4779, Pseudomonas_E_yamanorum_MAG_02__testmultiplegenomes.RAST.CDS.1977, Pseudomonas_E_yamanorum_MAG_02__testmultiplegenomes.RAST.CDS.3250, Pseudomonas_E_yamanorum_MAG_02__testmultiplegenomes.RAST.CDS.1061